Transport, ABC system in an organism or community that the file does not name
Subsystem of SRR9221997.asm1 (Gibbons-Lab/2021_microbiome_course_data), a genome-scale metabolic model of an organism or community that the file does not name. It holds 6 reactions and 15 genes.
The model file names no subsystems; reactions are grouped by the subsystem or pathway that their identifiers have in BiGG, VMH, KEGG or MetaCyc, so a group may be only a fragment of its pathway.

- 4-Aminobutanoate [periplasm] + ATP [cytosol] + H2O [cytosol] -> 4-Aminobutanoate [cytosol] + ADP [cytosol] + H+ [cytosol] + Phosphate [cytosol]. GABA transport via ABC system  periplasm, encoded by k141_106_26 and k141_27_20.
- D-Arginine [periplasm] + ATP [cytosol] + H2O [cytosol] -> ADP [cytosol] + D-Arginine [cytosol] + H+ [cytosol] + Phosphate [cytosol]. D arginine transport via ABC system  periplasm, no gene assigned.
- ATP [cytosol] + H2O [cytosol] + D-Lysine [periplasm] -> ADP [cytosol] + H+ [cytosol] + D-Lysine [cytosol] + Phosphate [cytosol]. D lysine transport via ABC system  periplasm, encoded by (k141_169_18 and k141_64_4) or (k141_106_1 and k141_156_1 and k141_169_18) or (k141_106_1 and k141_169_24 and k141_46_114 and k141_46_116).
- 2-Oxoarginine [periplasm] + ATP [cytosol] + H2O [cytosol] -> 2-Oxoarginine [cytosol] + ADP [cytosol] + H+ [cytosol] + Phosphate [cytosol]. Oxo arginine transport via ABC system  periplasm, no gene assigned.
- ATP [cytosol] + H2O [cytosol] + Phenylacetaldehyde [periplasm] -> ADP [cytosol] + H+ [cytosol] + Phenylacetaldehyde [cytosol] + Phosphate [cytosol]. Phenylacetaldehyde transport via ABC system  periplasm, encoded by k141_15_6.
- ATP [cytosol] + H2O [cytosol] + Urea [periplasm] -> ADP [cytosol] + H+ [cytosol] + Phosphate [cytosol] + Urea [cytosol]. Urea transport via ABC system (periplasm), encoded by (k141_106_32 and k141_106_34 and k141_138_4) or (k141_106_31 and k141_106_32 and k141_106_34 and k141_106_35). Rhea 32803, 32804; MetaNetX MNXR105155.